DNA replication - Pseudomonas aeruginosa M18
KEGG pathway paf03030
Organism: Pseudomonas aeruginosa M18 (Prokaryotes > Bacteria > other Gammaproteobacteria > Pseudomonas)
Genes are placed on KEGG's reference pathway by orthology. The organism may not use every step.
Class: Genetic Information Processing > Replication and repair

A complex network of interacting proteins and enzymes is required for DNA replication. Generally, DNA replication follows a multistep enzymatic pathway. At the DNA replication fork, a DNA helicase (DnaB or MCM complex) precedes the DNA synthetic machinery and unwinds the duplex parental DNA in cooperation with the SSB or RPA. On the leading strand, replication occurs continuously in a 5 to 3 direction, whereas on the lagging strand, DNA replication occurs discontinuously by synthesis and joining of short Okazaki fragments. In prokaryotes, the leading strand replication apparatus consists of a DNA polymerase (pol III core), a sliding clamp (beta), and a clamp loader (gamma delta complex). The DNA primase (DnaG) is needed to form RNA primers. Normally, during replication of the lagging-strand DNA template, an RNA primer is removed either by an RNase H or by the 5 to 3 exonuclease activity of DNA pol I, and the DNA ligase joins the Okazaki fragments. In eukaryotes, three DNA polymerases (alpha, delta, and epsilon) have been identified. DNA primase forms a permanent complex with DNA polymerase alpha. PCNA and RFC function as a clamp and a clamp loader. FEN 1 and RNase H1 remove the RNA from the Okazaki fragments and DNA ligase I joins the DNA.

Genes
PAM18_1739: DNA polymerase III subunit epsilon [K02342; EC 2.7.7.7]
dnaQ (PAM18_3228): DNA polymerase III subunit epsilon [K02342; EC 2.7.7.7]
dnaE (PAM18_1306): DNA polymerase III subunit alpha [K02337; EC 2.7.7.7]
dnaX (PAM18_3516): DNA polymerase III subunits gamma and tau [K02343; EC 2.7.7.7]
holB (PAM18_2000): DNA polymerase III subunit delta' [K02341; EC 2.7.7.7]
holA (PAM18_0950): DNA polymerase III subunit delta [K02340; EC 2.7.7.7]
holC (PAM18_1106): DNA polymerase III subunit chi [K02339; EC 2.7.7.7]
dnaN (PAM18_0002): DNA polymerase III subunit beta [K02338; EC 2.7.7.7]
dnaB (PAM18_5042): replicative DNA helicase [K02314; EC 5.6.2.3]
dnaG (PAM18_0578): DNA primase [K02316; EC 2.7.7.101]
ssb (PAM18_0698): single-stranded DNA-binding protein [K03111]
rnhA (PAM18_3229): ribonuclease H [K03469; EC 3.1.26.4]
rnhB (PAM18_1304): ribonuclease HII [K03470; EC 3.1.26.4]
polA (PAM18_5614): DNA polymerase I [K02335; EC 2.7.7.7]
ligA (PAM18_3519): NAD-dependent DNA ligase LigA [K01972; EC 6.5.1.2]
